Fatty acid synthesis in Mycoplasma hyopneumoniae J
Subsystem of AGORA2 Mycoplasma hyopneumoniae J, a genome-scale metabolic model of Mycoplasma hyopneumoniae J, version 2.01. It holds 49 reactions.
Reactions are grouped by the subsystem they have in other AGORA2 strains.

- 10-methyl-3-hydroxy-dodecanoyl-ACP -> 10-methyl-trans-dodec-2-enoyl-ACP + H2O in the cytoplasm. 10-methyl-3-hydroxy-dodecanoyl-ACP hydro-lyase (EC 4.2.1.59), no gene assigned.
- 10-methyl-trans-dodec-2-enoyl-ACP + H+ + NADPH -> 10-methyl-dodecanoyl-ACP + NADP+ in the cytoplasm. 10mtddec2eACP[c][e]:nad[c]P+ oxidoreductase (A-specific) (EC 1.3.1.10), no gene assigned.
- 10-methyl-dodecanoyl-ACP + H+ + Malonyl-[acyl-carrier protein] -> 12-methyl-3-oxo-tetra-decanoyl-ACP + acyl carrier protein + CO2 in the cytoplasm. 10-methyl-dodecanoyl-ACPmalonyl-[acyl-carrier-protein] C-acyltransferase (decarboxylating) (EC 2.3.1.41), no gene assigned.
- 12-methyl-3-oxo-tetra-decanoyl-ACP + H+ + NADPH <-> 12-methyl-3-hydroxy-tetra-decanoyl-ACP + NADP+ in the cytoplasm. 12-methyl-3-oxo-tetra-decanoyl-ACPNADP+ oxidoreductase (EC 1.1.1.100), no gene assigned.
- 12-methyl-3-hydroxy-tetra-decanoyl-ACP -> 12-methyl-trans-tetra-dec-2-enoyl-ACP + H2O in the cytoplasm. 12-methyl-3-hydroxy-tetra-decanoyl-ACP hydro-lyase (EC 4.2.1.59), no gene assigned.
- 12-methyl-trans-tetra-dec-2-enoyl-ACP + H+ + NADPH -> 12-methyl-tetra-decanoyl-ACP + NADP+ in the cytoplasm. 12mtmrs2eACP[c][e]:nad[c]P+ oxidoreductase (A-specific) (EC 1.3.1.10), no gene assigned.
- 12-methyl-tetra-decanoyl-ACP + H+ + Malonyl-[acyl-carrier protein] -> 14-methyl-3-oxo-hexa-decanoyl-ACP + acyl carrier protein + CO2 in the cytoplasm. 12-methyl-tetra-decanoyl-ACPmalonyl-[acyl-carrier-protein] C-acyltransferase (decarboxylating) (EC 2.3.1.41), no gene assigned.
- 14-methyl-3-oxo-hexa-decanoyl-ACP + H+ + NADPH <-> 14-methyl-3-hydroxy-hexa-decanoyl-ACP + NADP+ in the cytoplasm. 14-methyl-3-oxo-hexa-decanoyl-ACPNADP+ oxidoreductase (EC 1.1.1.100), no gene assigned.
- 14-methyl-3-hydroxy-hexa-decanoyl-ACP -> 14-methyl-trans-hexa-dec-2-enoyl-ACP + H2O in the cytoplasm. 14-methyl-3-hydroxy-hexa-decanoyl-ACP hydro-lyase (EC 4.2.1.59), no gene assigned.
- 14-methyl-trans-hexa-dec-2-enoyl-ACP + H+ + NADPH -> 14-methyl-hexa-decanoyl-ACP + NADP+ in the cytoplasm. 14mtpalm2eACP[c][e]:nad[c]P+ oxidoreductase (A-specific) (EC 1.3.1.10), no gene assigned.
- 7 acyl carrier protein + 7 CO2 + 8 H2O + 16 NADP+ + Octadecanoyl-ACP (n-C18:0ACP) -> Acetoacetyl-ACP + 23 H+ + 7 Malonyl-[acyl-carrier protein] + 16 NADPH in the cytoplasm. Fatty acid biosynthesis (n-C18:0), reversed, no gene assigned.
- 11-methyl-dodecanoyl-ACP + H+ + Malonyl-[acyl-carrier protein] -> 13-methyl-3-oxo-tetra-decanoyl-ACP + acyl carrier protein + CO2 in the cytoplasm. 11-methyl-dodecanoyl-ACPmalonyl-[acyl-carrier-protein] C-acyltransferase (decarboxylating) (EC 2.3.1.41), no gene assigned.
- 13-methyl-3-oxo-tetra-decanoyl-ACP + H+ + NADPH <-> 13-methyl-3-hydroxy-tetra-decanoyl-ACP + NADP+ in the cytoplasm. 13-methyl-3-oxo-tetra-decanoyl-ACPNADP+ oxidoreductase (EC 1.1.1.100), no gene assigned.
- 13-methyl-3-hydroxy-tetra-decanoyl-ACP -> 13-methyl-trans-tetra-dec-2-enoyl-ACP + H2O in the cytoplasm. 13-methyl-3-hydroxy-tetra-decanoyl-ACP hydro-lyase (EC 4.2.1.59), no gene assigned.
- 13-methyl-trans-tetra-dec-2-enoyl-ACP + H+ + NADH -> 13-methyl-tetra-decanoyl-ACP + NAD+ in the cytoplasm. 13-methyl-trans-tetra-dec-2-enoyl-ACPNAD+ oxidoreductase (A-specific) (EC 1.3.1.9), no gene assigned.
- 13-methyl-tetra-decanoyl-ACP + H+ + Malonyl-[acyl-carrier protein] -> 15-methyl-3-oxo-hexa-decanoyl-ACP + acyl carrier protein + CO2 in the cytoplasm. 13-methyl-tetra-decanoyl-ACPmalonyl-[acyl-carrier-protein] C-acyltransferase (decarboxylating) (EC 2.3.1.41), no gene assigned.
- 15-methyl-3-oxo-hexa-decanoyl-ACP + H+ + NADPH <-> 15-methyl-3-hydroxy-hexa-decanoyl-ACP + NADP+ in the cytoplasm. 15-methyl-3-oxo-hexa-decanoyl-ACPNADP+ oxidoreductase (EC 1.1.1.100), no gene assigned.
- 15-methyl-3-hydroxy-hexa-decanoyl-ACP -> 15-methyl-trans-hexa-dec-2-enoyl-ACP + H2O in the cytoplasm. 15-methyl-3-hydroxy-hexa-decanoyl-ACP hydro-lyase (EC 4.2.1.59), no gene assigned.
- 15-methyl-trans-hexa-dec-2-enoyl-ACP + H+ + NADPH -> 15-methyl-hexa-decanoyl-ACP + NADP+ in the cytoplasm. 15mtpalm2eACP[c][e]:nad[c]P+ oxidoreductase (A-specific) (EC 1.3.1.10), no gene assigned.
- 3-methylbutanoyl-ACP,isovaleryl-ACP + H+ + Malonyl-[acyl-carrier protein] -> 5-methyl-3-oxo-hexanoyl-ACP + acyl carrier protein + CO2 in the cytoplasm. 3-methylbutanoyl-ACPmalonyl-[acyl-carrier-protein] C-acyltransferase (decarboxylating) (EC 2.3.1.41), no gene assigned.
- 5-methyl-3-oxo-hexanoyl-ACP + H+ + NADPH <-> 5-methyl-3-hydroxy-hexanoyl-ACP + NADP+ in the cytoplasm. 5-methyl-3-oxo-hexanoyl-ACPNADP+ oxidoreductase (EC 1.1.1.100), no gene assigned.
- 5-methyl-3-hydroxy-hexanoyl-ACP -> 5-methyl-trans-hex-2-enoyl-ACP + H2O in the cytoplasm. 5-methyl-3-hydroxy-hexanoyl-ACP hydro-lyase (EC 4.2.1.59), no gene assigned.
- 5-methyl-trans-hex-2-enoyl-ACP + H+ + NADPH -> 5-methyl-hexanoyl-ACP + NADP+ in the cytoplasm. 5mthex2eACP[c][e]:nad[c]P+ oxidoreductase (A-specific) (EC 1.3.1.10), no gene assigned.
- 5-methyl-hexanoyl-ACP + H+ + Malonyl-[acyl-carrier protein] -> 7-methyl-3-oxo-octanoyl-ACP + acyl carrier protein + CO2 in the cytoplasm. 5-methyl-hexanoyl-ACPmalonyl-[acyl-carrier-protein] C-acyltransferase (decarboxylating) (EC 2.3.1.41), no gene assigned.
- 7-methyl-3-oxo-octanoyl-ACP + H+ + NADPH <-> 7-methyl-3-hydroxy-octanoyl-ACP + NADP+ in the cytoplasm. 7-methyl-3-oxo-octanoyl-ACPNADP+ oxidoreductase (EC 1.1.1.100), no gene assigned.
- 7-methyl-3-hydroxy-octanoyl-ACP -> 7-methyl-trans-oct-2-enoyl-ACP + H2O in the cytoplasm. 7-methyl-3-hydroxy-octanoyl-ACP hydro-lyase (EC 4.2.1.59), no gene assigned.
- 7-methyl-trans-oct-2-enoyl-ACP + H+ + NADPH -> 7-methyl-octanoyl-ACP + NADP+ in the cytoplasm. 7mtoct2eACP[c][e]:nad[c]P+ oxidoreductase (A-specific) (EC 1.3.1.10), no gene assigned.
- 7-methyl-octanoyl-ACP + H+ + Malonyl-[acyl-carrier protein] -> 9-methyl-3-oxo-decanoyl-ACP + acyl carrier protein + CO2 in the cytoplasm. 7-methyl-octanoyl-ACPmalonyl-[acyl-carrier-protein] C-acyltransferase (decarboxylating) (EC 2.3.1.41), no gene assigned.
- 9-methyl-3-oxo-decanoyl-ACP + H+ + NADPH <-> 9-methyl-3-hydroxy-decanoyl-ACP + NADP+ in the cytoplasm. 9-methyl-3-oxo-decanoyl-ACPNADP+ oxidoreductase (EC 1.1.1.100), no gene assigned.
- 9-methyl-3-hydroxy-decanoyl-ACP -> 9-methyl-trans-dec-2-enoyl-ACP + H2O in the cytoplasm. 9-methyl-3-hydroxy-decanoyl-ACP hydro-lyase (EC 4.2.1.59), no gene assigned.
- 9-methyl-trans-dec-2-enoyl-ACP + H+ + NADPH -> 9-methyl-decanoyl-ACP + NADP+ in the cytoplasm. 9mtdec2eACP[c][e]:nad[c]P+ oxidoreductase (A-specific (EC 1.3.1.10), no gene assigned.
- 9-methyl-decanoyl-ACP + H+ + Malonyl-[acyl-carrier protein] -> 11-methyl-3-oxo-dodecanoyl-ACP + acyl carrier protein + CO2 in the cytoplasm. 9-methyl-decanoyl-ACPmalonyl-[acyl-carrier-protein] C-acyltransferase (decarboxylating) (EC 2.3.1.41), no gene assigned.
- 11-methyl-3-oxo-dodecanoyl-ACP + H+ + NADPH <-> 11-methyl-3-hydroxy-dodecanoyl-ACP + NADP+ in the cytoplasm. 11-methyl-3-oxo-dodecanoyl-ACPNADP+ oxidoreductase (EC 1.1.1.100), no gene assigned.
- 11-methyl-3-hydroxy-dodecanoyl-ACP -> 11-methyl-trans-dodec-2-enoyl-ACP + H2O in the cytoplasm. 11-methyl-3-hydroxy-dodecanoyl-ACP hydro-lyase (EC 4.2.1.59), no gene assigned.
- 11-methyl-trans-dodec-2-enoyl-ACP + H+ + NADPH -> 11-methyl-dodecanoyl-ACP + NADP+ in the cytoplasm. 11mtddec2eACP[c][e]:nad[c]P+ oxidoreductase (A-specific) (EC 1.3.1.10), no gene assigned.
- 2-methylbutanoyl-ACP,2-methylbutyryl-ACP + H+ + Malonyl-[acyl-carrier protein] -> 4-methyl-3-oxo-hexanoyl-ACP + acyl carrier protein + CO2 in the cytoplasm. 4-methyl-3-oxo-hexanoyl-ACPmalonyl-[acyl-carrier-protein] C-acyltransferase (decarboxylating) (EC 2.3.1.41), no gene assigned.
- 4-methyl-3-oxo-hexanoyl-ACP + H+ + NADPH <-> 4-methyl-3-hydroxy-hexanoyl-ACP + NADP+ in the cytoplasm. 4-methyl-3-oxo-hexanoyl-ACPNADP+ oxidoreductase (EC 1.1.1.100), no gene assigned.
- 4-methyl-3-hydroxy-hexanoyl-ACP -> 4-methyl-trans-hex-2-enoyl-ACP + H2O in the cytoplasm. 4-methyl-3-hydroxy-hexanoyl-ACP hydro-lyase (EC 4.2.1.59), no gene assigned.
- 4-methyl-trans-hex-2-enoyl-ACP + H+ + NADPH -> 4-methyl-hexanoyl-ACP + NADP+ in the cytoplasm. 4mthex2eACP[c][e]:nad[c]P+ oxidoreductase (A-specific) (EC 1.3.1.10), no gene assigned.
- 4-methyl-hexanoyl-ACP + H+ + Malonyl-[acyl-carrier protein] -> 6-methyl-3-oxo-octanoyl-ACP + acyl carrier protein + CO2 in the cytoplasm. 4-methyl-hexanoyl-ACPmalonyl-[acyl-carrier-protein] C-acyltransferase (decarboxylating) (EC 2.3.1.41), no gene assigned.
- 6-methyl-3-oxo-octanoyl-ACP + H+ + NADPH <-> 6-methyl-3-hydroxy-octanoyl-ACP + NADP+ in the cytoplasm. 6-methyl-3-oxo-octanoyl-ACPNADP+ oxidoreductase (EC 1.1.1.100), no gene assigned.
- 6-methyl-3-hydroxy-octanoyl-ACP -> 6-methyl-trans-oct-2-enoyl-ACP + H2O in the cytoplasm. 6-methyl-3-hydroxy-octanoyl-ACP hydro-lyase (EC 4.2.1.59), no gene assigned.
- 6-methyl-trans-oct-2-enoyl-ACP + H+ + NADPH -> 6-methyl-octanoyl-ACP + NADP+ in the cytoplasm. 6mtoct2eACP[c][e]:nad[c]P+ oxidoreductase (A-specific) (EC 1.3.1.10), no gene assigned.
- 6-methyl-octanoyl-ACP + H+ + Malonyl-[acyl-carrier protein] -> 8-methyl-3-oxo-decanoyl-ACP + acyl carrier protein + CO2 in the cytoplasm. 6-methyl-octanoyl-ACPmalonyl-[acyl-carrier-protein] C-acyltransferase (decarboxylating) (EC 2.3.1.41), no gene assigned.
- 8-methyl-3-oxo-decanoyl-ACP + H+ + NADPH <-> 8-methyl-3-hydroxy-decanoyl-ACP + NADP+ in the cytoplasm. 8-methyl-3-oxo-decanoyl-ACPNADP+ oxidoreductase (EC 1.1.1.100), no gene assigned.
- 8-methyl-3-hydroxy-decanoyl-ACP -> 8-methyl-trans-dec-2-enoyl-ACP + H2O in the cytoplasm. 8-methyl-3-hydroxy-decanoyl-ACP hydro-lyase (EC 4.2.1.59), no gene assigned.
- 8-methyl-trans-dec-2-enoyl-ACP + H+ + NADPH -> 8-methyl-decanoyl-ACP + NADP+ in the cytoplasm. 8mtdec2eACP[c][e]:nad[c]P+ oxidoreductase (A-specific) (EC 1.3.1.10), no gene assigned.
- 8-methyl-decanoyl-ACP + H+ + Malonyl-[acyl-carrier protein] -> 10-methyl-3-oxo-dodecanoyl-ACP + acyl carrier protein + CO2 in the cytoplasm. 8-methyl-decanoyl-ACPmalonyl-[acyl-carrier-protein] C-acyltransferase (decarboxylating) (EC 2.3.1.41), no gene assigned.
- 10-methyl-3-oxo-dodecanoyl-ACP + H+ + NADPH <-> 10-methyl-3-hydroxy-dodecanoyl-ACP + NADP+ in the cytoplasm. 10-methyl-3-oxo-dodecanoyl-ACPNADP+ oxidoreductase (EC 1.1.1.100), no gene assigned.